One subsystem of ecModel_batch (SysBioChalmers/EnzymeConstrained_humanModels), a genome-scale metabolic model of Homo sapiens: 995 reactions and 129 genes (part 4 of 5).

626. (No41)
   0.00038389 prot_Q643R3 [extracellular] + pmet_HMR_1091 [nucleus] => acetyl-CoA [nucleus] + leukotriene E4 [nucleus]
   Genes: LPCAT4

627. (No42)
   9.4162e-06 prot_Q8IUH4 [extracellular] + pmet_HMR_1091 [nucleus] => acetyl-CoA [nucleus] + leukotriene E4 [nucleus]
   Genes: ZDHHC13

628. (No43)
   9.4162e-06 prot_Q5W0Z9 [extracellular] + pmet_HMR_1091 [nucleus] => acetyl-CoA [nucleus] + leukotriene E4 [nucleus]
   Genes: ZDHHC20

629. (No44)
   9.4162e-06 prot_Q8IYP9 [extracellular] + pmet_HMR_1091 [nucleus] => acetyl-CoA [nucleus] + leukotriene E4 [nucleus]
   Genes: ZDHHC23

630. (No45)
   9.4162e-06 prot_Q8IUH5 [extracellular] + pmet_HMR_1091 [nucleus] => acetyl-CoA [nucleus] + leukotriene E4 [nucleus]
   Genes: ZDHHC17

631. (No46)
   9.4162e-06 prot_Q9Y397 [extracellular] + pmet_HMR_1091 [nucleus] => acetyl-CoA [nucleus] + leukotriene E4 [nucleus]
   Genes: ZDHHC9

632. (No47)
   9.4162e-06 prot_Q9H8X9 [extracellular] + pmet_HMR_1091 [nucleus] => acetyl-CoA [nucleus] + leukotriene E4 [nucleus]
   Genes: ZDHHC11

633. (No48)
   9.4162e-06 prot_Q9NUE0 [extracellular] + pmet_HMR_1091 [nucleus] => acetyl-CoA [nucleus] + leukotriene E4 [nucleus]
   Genes: ZDHHC18

634. (No49)
   9.4162e-06 prot_P0C7U3 [extracellular] + pmet_HMR_1091 [nucleus] => acetyl-CoA [nucleus] + leukotriene E4 [nucleus]
   Genes: ZDHHC11B

635. (No50)
   9.4162e-06 prot_Q93015 [extracellular] + pmet_HMR_1091 [nucleus] => acetyl-CoA [nucleus] + leukotriene E4 [nucleus]
   Genes: NAA80

636. (No1)
   15-oxo-lipoxin A4 [cytosol] + H+ [cytosol] + NADH [cytosol] + 5.5556e-06 prot_P15428 [extracellular] => lipoxin A4 [cytosol] + NAD+ [cytosol]
   Genes: HPGD

637. (reversible) (No1)
   lipoxin A4 [cytosol] + NAD+ [cytosol] + 5.9102e-06 prot_P15428 [extracellular] => 15-oxo-lipoxin A4 [cytosol] + H+ [cytosol] + NADH [cytosol]
   Genes: HPGD

638. (reversible) (arm)
   15-oxo-lipoxin A4 + H+ + NADPH => pmet_HMR_1098_REV  (cytosol)
   Genes: HSD17B14 or HSD3B7 or DHRS2 or HTATIP2 or RDH10 or MDH1B or RDH12 or CBR4 or CTBP1 or RDH13 or BDH2 or HSD11B1L or WWOX or AKR1C1 or ADH5 or HSD17B11 or HSD17B8 or RDH14

639. (reversible) (No1)
   1.5518e-06 prot_Q9BPX1 [extracellular] + pmet_HMR_1098_REV [cytosol] => 13,14-dihydro-15-oxo-lipoxin A4 [cytosol] + NADP+ [cytosol]
   Genes: HSD17B14

640. (arm)
   13,14-dihydro-15-oxo-lipoxin A4 + NADP+ => pmet_HMR_1098  (cytosol)
   Genes: HSD17B14 or HSD3B7 or DHRS2 or HTATIP2 or RDH10 or MDH1B or RDH12 or CBR4 or CTBP1 or RDH13 or BDH2 or HSD11B1L or WWOX or AKR1C1 or ADH5 or HSD17B11 or HSD17B8 or RDH14

641. (No1)
   1.1067e-06 prot_Q9BPX1 [extracellular] + pmet_HMR_1098 [cytosol] => 15-oxo-lipoxin A4 [cytosol] + H+ [cytosol] + NADPH [cytosol]
   Genes: HSD17B14

642. (No2)
   0.0015753 prot_Q9H2F3 [extracellular] + pmet_HMR_1098 [cytosol] => 15-oxo-lipoxin A4 [cytosol] + H+ [cytosol] + NADPH [cytosol]
   Genes: HSD3B7

643. (No3)
   1.1067e-06 prot_Q13268 [extracellular] + pmet_HMR_1098 [cytosol] => 15-oxo-lipoxin A4 [cytosol] + H+ [cytosol] + NADPH [cytosol]
   Genes: DHRS2

644. (No4)
   1.1067e-06 prot_Q9BUP3 [extracellular] + pmet_HMR_1098 [cytosol] => 15-oxo-lipoxin A4 [cytosol] + H+ [cytosol] + NADPH [cytosol]
   Genes: HTATIP2

645. (No5)
   0.15432 prot_Q8IZV5 [extracellular] + pmet_HMR_1098 [cytosol] => 15-oxo-lipoxin A4 [cytosol] + H+ [cytosol] + NADPH [cytosol]
   Genes: RDH10

646. (No6)
   1.1067e-06 prot_Q5I0G3 [extracellular] + pmet_HMR_1098 [cytosol] => 15-oxo-lipoxin A4 [cytosol] + H+ [cytosol] + NADPH [cytosol]
   Genes: MDH1B

647. (No7)
   1.1067e-06 prot_Q96NR8 [extracellular] + pmet_HMR_1098 [cytosol] => 15-oxo-lipoxin A4 [cytosol] + H+ [cytosol] + NADPH [cytosol]
   Genes: RDH12

648. (No8)
   1.1067e-06 prot_Q8N4T8 [extracellular] + pmet_HMR_1098 [cytosol] => 15-oxo-lipoxin A4 [cytosol] + H+ [cytosol] + NADPH [cytosol]
   Genes: CBR4

649. (No9)
   1.1067e-06 prot_Q13363 [extracellular] + pmet_HMR_1098 [cytosol] => 15-oxo-lipoxin A4 [cytosol] + H+ [cytosol] + NADPH [cytosol]
   Genes: CTBP1

650. (No10)
   1.1067e-06 prot_Q8NBN7 [extracellular] + pmet_HMR_1098 [cytosol] => 15-oxo-lipoxin A4 [cytosol] + H+ [cytosol] + NADPH [cytosol]
   Genes: RDH13

651. (No11)
   0.00054825 prot_Q9BUT1 [extracellular] + pmet_HMR_1098 [cytosol] => 15-oxo-lipoxin A4 [cytosol] + H+ [cytosol] + NADPH [cytosol]
   Genes: BDH2

652. (No12)
   1.1067e-06 prot_Q7Z5J1 [extracellular] + pmet_HMR_1098 [cytosol] => 15-oxo-lipoxin A4 [cytosol] + H+ [cytosol] + NADPH [cytosol]
   Genes: HSD11B1L

653. (No13)
   1.1067e-06 prot_Q9NZC7 [extracellular] + pmet_HMR_1098 [cytosol] => 15-oxo-lipoxin A4 [cytosol] + H+ [cytosol] + NADPH [cytosol]
   Genes: WWOX

654. (No14)
   0.00018275 prot_Q04828 [extracellular] + pmet_HMR_1098 [cytosol] => 15-oxo-lipoxin A4 [cytosol] + H+ [cytosol] + NADPH [cytosol]
   Genes: AKR1C1

655. (No15)
   9.812e-07 prot_P11766 [extracellular] + pmet_HMR_1098 [cytosol] => 15-oxo-lipoxin A4 [cytosol] + H+ [cytosol] + NADPH [cytosol]
   Genes: ADH5

656. (No16)
   4.7893e-05 prot_Q8NBQ5 [extracellular] + pmet_HMR_1098 [cytosol] => 15-oxo-lipoxin A4 [cytosol] + H+ [cytosol] + NADPH [cytosol]
   Genes: HSD17B11

657. (No17)
   4.7893e-05 prot_Q92506 [extracellular] + pmet_HMR_1098 [cytosol] => 15-oxo-lipoxin A4 [cytosol] + H+ [cytosol] + NADPH [cytosol]
   Genes: HSD17B8

658. (No18)
   1.1067e-06 prot_Q9HBH5 [extracellular] + pmet_HMR_1098 [cytosol] => 15-oxo-lipoxin A4 [cytosol] + H+ [cytosol] + NADPH [cytosol]
   Genes: RDH14

659. (No1)
   13,14-dihydro-15-oxo-lipoxin A4 [cytosol] + H+ [cytosol] + NADPH [cytosol] + 5.5556e-06 prot_P15428 [extracellular] => 13,14-dihydro-lipoxin A4 [cytosol] + NADP+ [cytosol]
   Genes: HPGD

660. (reversible) (No1)
   13,14-dihydro-lipoxin A4 [cytosol] + NADP+ [cytosol] + 5.5556e-06 prot_P15428 [extracellular] => 13,14-dihydro-15-oxo-lipoxin A4 [cytosol] + H+ [cytosol] + NADPH [cytosol]
   Genes: HPGD

661. (reversible) (No2)
   0.0015753 prot_Q9H2F3 [extracellular] + pmet_HMR_1098_REV [cytosol] => 13,14-dihydro-15-oxo-lipoxin A4 [cytosol] + NADP+ [cytosol]
   Genes: HSD3B7

662. (reversible) (No3)
   1.5518e-06 prot_Q13268 [extracellular] + pmet_HMR_1098_REV [cytosol] => 13,14-dihydro-15-oxo-lipoxin A4 [cytosol] + NADP+ [cytosol]
   Genes: DHRS2

663. (reversible) (No4)
   1.5518e-06 prot_Q9BUP3 [extracellular] + pmet_HMR_1098_REV [cytosol] => 13,14-dihydro-15-oxo-lipoxin A4 [cytosol] + NADP+ [cytosol]
   Genes: HTATIP2

664. (reversible) (No5)
   0.50505 prot_Q8IZV5 [extracellular] + pmet_HMR_1098_REV [cytosol] => 13,14-dihydro-15-oxo-lipoxin A4 [cytosol] + NADP+ [cytosol]
   Genes: RDH10

665. (reversible) (No6)
   1.5518e-06 prot_Q5I0G3 [extracellular] + pmet_HMR_1098_REV [cytosol] => 13,14-dihydro-15-oxo-lipoxin A4 [cytosol] + NADP+ [cytosol]
   Genes: MDH1B

666. (reversible) (No7)
   1.5518e-06 prot_Q96NR8 [extracellular] + pmet_HMR_1098_REV [cytosol] => 13,14-dihydro-15-oxo-lipoxin A4 [cytosol] + NADP+ [cytosol]
   Genes: RDH12

667. (reversible) (No8)
   1.5518e-06 prot_Q8N4T8 [extracellular] + pmet_HMR_1098_REV [cytosol] => 13,14-dihydro-15-oxo-lipoxin A4 [cytosol] + NADP+ [cytosol]
   Genes: CBR4

668. (reversible) (No9)
   1.5518e-06 prot_Q13363 [extracellular] + pmet_HMR_1098_REV [cytosol] => 13,14-dihydro-15-oxo-lipoxin A4 [cytosol] + NADP+ [cytosol]
   Genes: CTBP1

669. (reversible) (No10)
   1.5518e-06 prot_Q8NBN7 [extracellular] + pmet_HMR_1098_REV [cytosol] => 13,14-dihydro-15-oxo-lipoxin A4 [cytosol] + NADP+ [cytosol]
   Genes: RDH13

670. (reversible) (No11)
   0.00054825 prot_Q9BUT1 [extracellular] + pmet_HMR_1098_REV [cytosol] => 13,14-dihydro-15-oxo-lipoxin A4 [cytosol] + NADP+ [cytosol]
   Genes: BDH2

671. (reversible) (No12)
   1.5518e-06 prot_Q7Z5J1 [extracellular] + pmet_HMR_1098_REV [cytosol] => 13,14-dihydro-15-oxo-lipoxin A4 [cytosol] + NADP+ [cytosol]
   Genes: HSD11B1L

672. (reversible) (No13)
   1.5518e-06 prot_Q9NZC7 [extracellular] + pmet_HMR_1098_REV [cytosol] => 13,14-dihydro-15-oxo-lipoxin A4 [cytosol] + NADP+ [cytosol]
   Genes: WWOX

673. (reversible) (No14)
   0.00019425 prot_Q04828 [extracellular] + pmet_HMR_1098_REV [cytosol] => 13,14-dihydro-15-oxo-lipoxin A4 [cytosol] + NADP+ [cytosol]
   Genes: AKR1C1

674. (reversible) (No15)
   5.7774e-08 prot_P11766 [extracellular] + pmet_HMR_1098_REV [cytosol] => 13,14-dihydro-15-oxo-lipoxin A4 [cytosol] + NADP+ [cytosol]
   Genes: ADH5

675. (reversible) (No16)
   4.7893e-05 prot_Q8NBQ5 [extracellular] + pmet_HMR_1098_REV [cytosol] => 13,14-dihydro-15-oxo-lipoxin A4 [cytosol] + NADP+ [cytosol]
   Genes: HSD17B11

676. (reversible) (No17)
   4.7893e-05 prot_Q92506 [extracellular] + pmet_HMR_1098_REV [cytosol] => 13,14-dihydro-15-oxo-lipoxin A4 [cytosol] + NADP+ [cytosol]
   Genes: HSD17B8

677. (reversible) (No18)
   1.5518e-06 prot_Q9HBH5 [extracellular] + pmet_HMR_1098_REV [cytosol] => 13,14-dihydro-15-oxo-lipoxin A4 [cytosol] + NADP+ [cytosol]
   Genes: RDH14

678. (arm)
   12-oxo-10,11-dihydro-20-COOH-LTB4 + NADP+ => pmet_HMR_1116  (cytosol)
   Genes: DHRS4 or CBR1 or CBR3

679. (No1)
   1.1431e-06 prot_Q9BTZ2 [extracellular] + pmet_HMR_1116 [cytosol] => 12-oxo-20-carboxy-LTB4 [cytosol] + H+ [cytosol] + NADPH [cytosol]
   Genes: DHRS4

680. (reversible) (arm)
   12-oxo-20-carboxy-LTB4 + H+ + NADPH => pmet_HMR_1116_REV  (cytosol)
   Genes: DHRS4 or CBR1 or CBR3

681. (reversible) (No1)
   1.5518e-06 prot_Q9BTZ2 [extracellular] + pmet_HMR_1116_REV [cytosol] => 12-oxo-10,11-dihydro-20-COOH-LTB4 [cytosol] + NADP+ [cytosol]
   Genes: DHRS4

682. (reversible) (No2)
   1.5518e-06 prot_P16152 [extracellular] + pmet_HMR_1116_REV [cytosol] => 12-oxo-10,11-dihydro-20-COOH-LTB4 [cytosol] + NADP+ [cytosol]
   Genes: CBR1

683. (reversible) (No3)
   1.5518e-06 prot_O75828 [extracellular] + pmet_HMR_1116_REV [cytosol] => 12-oxo-10,11-dihydro-20-COOH-LTB4 [cytosol] + NADP+ [cytosol]
   Genes: CBR3

684. (No2)
   1.1431e-06 prot_P16152 [extracellular] + pmet_HMR_1116 [cytosol] => 12-oxo-20-carboxy-LTB4 [cytosol] + H+ [cytosol] + NADPH [cytosol]
   Genes: CBR1

685. (No3)
   1.1431e-06 prot_O75828 [extracellular] + pmet_HMR_1116 [cytosol] => 12-oxo-20-carboxy-LTB4 [cytosol] + H+ [cytosol] + NADPH [cytosol]
   Genes: CBR3

686. (arm)
   12-oxo-10,11-dihydro-20-COOH-LTB4 + NADP+ => pmet_HMR_1117  (endoplasmic reticulum)
   Genes: DHRS4 or CBR1 or CBR3

687. (No1)
   1.1431e-06 prot_Q9BTZ2 [extracellular] + pmet_HMR_1117 [endoplasmic reticulum] => 12-oxo-20-carboxy-LTB4 [endoplasmic reticulum] + H+ [endoplasmic reticulum] + NADPH [endoplasmic reticulum]
   Genes: DHRS4

688. (reversible) (arm)
   12-oxo-20-carboxy-LTB4 + H+ + NADPH => pmet_HMR_1117_REV  (endoplasmic reticulum)
   Genes: DHRS4 or CBR1 or CBR3

689. (reversible) (No1)
   1.5518e-06 prot_Q9BTZ2 [extracellular] + pmet_HMR_1117_REV [endoplasmic reticulum] => 12-oxo-10,11-dihydro-20-COOH-LTB4 [endoplasmic reticulum] + NADP+ [endoplasmic reticulum]
   Genes: DHRS4

690. (reversible) (No2)
   1.5518e-06 prot_P16152 [extracellular] + pmet_HMR_1117_REV [endoplasmic reticulum] => 12-oxo-10,11-dihydro-20-COOH-LTB4 [endoplasmic reticulum] + NADP+ [endoplasmic reticulum]
   Genes: CBR1

691. (reversible) (No3)
   1.5518e-06 prot_O75828 [extracellular] + pmet_HMR_1117_REV [endoplasmic reticulum] => 12-oxo-10,11-dihydro-20-COOH-LTB4 [endoplasmic reticulum] + NADP+ [endoplasmic reticulum]
   Genes: CBR3

692. (No2)
   1.1431e-06 prot_P16152 [extracellular] + pmet_HMR_1117 [endoplasmic reticulum] => 12-oxo-20-carboxy-LTB4 [endoplasmic reticulum] + H+ [endoplasmic reticulum] + NADPH [endoplasmic reticulum]
   Genes: CBR1

693. (No3)
   1.1431e-06 prot_O75828 [extracellular] + pmet_HMR_1117 [endoplasmic reticulum] => 12-oxo-20-carboxy-LTB4 [endoplasmic reticulum] + H+ [endoplasmic reticulum] + NADPH [endoplasmic reticulum]
   Genes: CBR3

694. (arm)
   20-OH-LTB4 + NAD+ => pmet_HMR_1131  (endoplasmic reticulum)
   Genes: ADHFE1 or ADH5

695. (No1)
   0.0064977 prot_Q8IWW8 [extracellular] + pmet_HMR_1131 [endoplasmic reticulum] => 20-oxo-LTB4 [endoplasmic reticulum] + H+ [endoplasmic reticulum] + NADH [endoplasmic reticulum]
   Genes: ADHFE1

696. (reversible) (arm)
   20-oxo-LTB4 + H+ + NADH => pmet_HMR_1131_REV  (endoplasmic reticulum)
   Genes: ADHFE1 or ADH5

697. (reversible) (No1)
   0.0064977 prot_Q8IWW8 [extracellular] + pmet_HMR_1131_REV [endoplasmic reticulum] => 20-OH-LTB4 [endoplasmic reticulum] + NAD+ [endoplasmic reticulum]
   Genes: ADHFE1

698. (reversible) (No2)
   5.4466e-07 prot_P11766 [extracellular] + pmet_HMR_1131_REV [endoplasmic reticulum] => 20-OH-LTB4 [endoplasmic reticulum] + NAD+ [endoplasmic reticulum]
   Genes: ADH5

699. (reversible) (arm)
   20-oxo-LTB4 + H2O + NAD+ => pmet_HMR_1134_REV  (endoplasmic reticulum)
   Genes: ALDH3A2 or ALDH2 or ALDH1B1 or ALDH9A1 or ALDH7A1

700. (reversible) (No1)
   7.9365e-05 prot_P51648 [extracellular] + pmet_HMR_1134_REV [endoplasmic reticulum] => 20-COOH-LTB4 [endoplasmic reticulum] + 2 H+ [endoplasmic reticulum] + NADH [endoplasmic reticulum]
   Genes: ALDH3A2

701. (arm)
   20-COOH-LTB4 + 2 H+ + NADH => pmet_HMR_1134  (endoplasmic reticulum)
   Genes: ALDH3A2 or ALDH2 or ALDH1B1 or ALDH9A1 or ALDH7A1

702. (No1)
   1.1574e-06 prot_P51648 [extracellular] + pmet_HMR_1134 [endoplasmic reticulum] => 20-oxo-LTB4 [endoplasmic reticulum] + H2O [endoplasmic reticulum] + NAD+ [endoplasmic reticulum]
   Genes: ALDH3A2

703. (No2)
   1.1574e-06 prot_P05091 [extracellular] + pmet_HMR_1134 [endoplasmic reticulum] => 20-oxo-LTB4 [endoplasmic reticulum] + H2O [endoplasmic reticulum] + NAD+ [endoplasmic reticulum]
   Genes: ALDH2

704. (No3)
   1.1574e-06 prot_P30837 [extracellular] + pmet_HMR_1134 [endoplasmic reticulum] => 20-oxo-LTB4 [endoplasmic reticulum] + H2O [endoplasmic reticulum] + NAD+ [endoplasmic reticulum]
   Genes: ALDH1B1

705. (No4)
   1.1574e-06 prot_P49189 [extracellular] + pmet_HMR_1134 [endoplasmic reticulum] => 20-oxo-LTB4 [endoplasmic reticulum] + H2O [endoplasmic reticulum] + NAD+ [endoplasmic reticulum]
   Genes: ALDH9A1

706. (No5)
   1.1574e-06 prot_P49419 [extracellular] + pmet_HMR_1134 [endoplasmic reticulum] => 20-oxo-LTB4 [endoplasmic reticulum] + H2O [endoplasmic reticulum] + NAD+ [endoplasmic reticulum]
   Genes: ALDH7A1

707. (arm)
   20-COOH-LTB4 + ATP + CoA => pmet_HMR_1250  (endoplasmic reticulum)
   Genes: ACSL4 or ACSBG1 or ACSL3 or ACSL1

708. (No1)
   0.0095785 prot_O60488 [extracellular] + pmet_HMR_1250 [endoplasmic reticulum] => 20-CoA-20-oxo-LTB4 [endoplasmic reticulum] + AMP [endoplasmic reticulum] + PPi [endoplasmic reticulum]
   Genes: ACSL4

709. (reversible) (arm)
   20-CoA-20-oxo-LTB4 + AMP + PPi => pmet_HMR_1250_REV  (endoplasmic reticulum)
   Genes: ACSL4 or ACSBG1 or ACSL3 or ACSL1

710. (reversible) (No1)
   0.00023148 prot_O60488 [extracellular] + pmet_HMR_1250_REV [endoplasmic reticulum] => 20-COOH-LTB4 [endoplasmic reticulum] + ATP [endoplasmic reticulum] + CoA [endoplasmic reticulum]
   Genes: ACSL4

711. (reversible) (No2)
   0.00023148 prot_Q96GR2 [extracellular] + pmet_HMR_1250_REV [endoplasmic reticulum] => 20-COOH-LTB4 [endoplasmic reticulum] + ATP [endoplasmic reticulum] + CoA [endoplasmic reticulum]
   Genes: ACSBG1

712. (reversible) (No3)
   0.00023148 prot_O95573 [extracellular] + pmet_HMR_1250_REV [endoplasmic reticulum] => 20-COOH-LTB4 [endoplasmic reticulum] + ATP [endoplasmic reticulum] + CoA [endoplasmic reticulum]
   Genes: ACSL3

713. (reversible) (No4)
   0.00023148 prot_P33121 [extracellular] + pmet_HMR_1250_REV [endoplasmic reticulum] => 20-COOH-LTB4 [endoplasmic reticulum] + ATP [endoplasmic reticulum] + CoA [endoplasmic reticulum]
   Genes: ACSL1

714. (No2)
   0.0095785 prot_Q96GR2 [extracellular] + pmet_HMR_1250 [endoplasmic reticulum] => 20-CoA-20-oxo-LTB4 [endoplasmic reticulum] + AMP [endoplasmic reticulum] + PPi [endoplasmic reticulum]
   Genes: ACSBG1

715. (No3)
   0.0095785 prot_O95573 [extracellular] + pmet_HMR_1250 [endoplasmic reticulum] => 20-CoA-20-oxo-LTB4 [endoplasmic reticulum] + AMP [endoplasmic reticulum] + PPi [endoplasmic reticulum]
   Genes: ACSL3

716. (No4)
   0.0095785 prot_P33121 [extracellular] + pmet_HMR_1250 [endoplasmic reticulum] => 20-CoA-20-oxo-LTB4 [endoplasmic reticulum] + AMP [endoplasmic reticulum] + PPi [endoplasmic reticulum]
   Genes: ACSL1

717. (reversible) (No2)
   7.9365e-05 prot_P05091 [extracellular] + pmet_HMR_1134_REV [endoplasmic reticulum] => 20-COOH-LTB4 [endoplasmic reticulum] + 2 H+ [endoplasmic reticulum] + NADH [endoplasmic reticulum]
   Genes: ALDH2

718. (reversible) (No3)
   7.9365e-05 prot_P30837 [extracellular] + pmet_HMR_1134_REV [endoplasmic reticulum] => 20-COOH-LTB4 [endoplasmic reticulum] + 2 H+ [endoplasmic reticulum] + NADH [endoplasmic reticulum]
   Genes: ALDH1B1

719. (reversible) (No4)
   7.9365e-05 prot_P49189 [extracellular] + pmet_HMR_1134_REV [endoplasmic reticulum] => 20-COOH-LTB4 [endoplasmic reticulum] + 2 H+ [endoplasmic reticulum] + NADH [endoplasmic reticulum]
   Genes: ALDH9A1

720. (reversible) (No5)
   7.9365e-05 prot_P49419 [extracellular] + pmet_HMR_1134_REV [endoplasmic reticulum] => 20-COOH-LTB4 [endoplasmic reticulum] + 2 H+ [endoplasmic reticulum] + NADH [endoplasmic reticulum]
   Genes: ALDH7A1

721. (No2)
   1.5288e-07 prot_P11766 [extracellular] + pmet_HMR_1131 [endoplasmic reticulum] => 20-oxo-LTB4 [endoplasmic reticulum] + H+ [endoplasmic reticulum] + NADH [endoplasmic reticulum]
   Genes: ADH5

722. (arm)
   5-oxo-6-trans-LTB4 + H+ + NADPH => pmet_HMR_1146  (cytosol)
   Genes: DHRS4 or CBR1 or CBR3

723. (No1)
   1.5518e-06 prot_Q9BTZ2 [extracellular] + pmet_HMR_1146 [cytosol] => 6-trans-LTB4 [cytosol] + NADP+ [cytosol]
   Genes: DHRS4

724. (reversible) (arm)
   6-trans-LTB4 + NADP+ => pmet_HMR_1146_REV  (cytosol)
   Genes: DHRS4 or CBR1 or CBR3

725. (reversible) (No1)
   1.1431e-06 prot_Q9BTZ2 [extracellular] + pmet_HMR_1146_REV [cytosol] => 5-oxo-6-trans-LTB4 [cytosol] + H+ [cytosol] + NADPH [cytosol]
   Genes: DHRS4

726. (arm)
   5-oxo-6-trans-LTB4 + H+ + NADPH => pmet_HMR_1149  (cytosol)
   Genes: CYP1B1 or CYP1A1 or CYP2U1 or CYP3A7-CYP3A51P

727. (No1)
   2.1786e-05 prot_Q16678 [extracellular] + pmet_HMR_1149 [cytosol] => 6,7-dihydro-5-oxo-LTB4 [cytosol] + NADP+ [cytosol]
   Genes: CYP1B1

728. (arm)
   6,7-dihydro-5-oxo-LTB4 + H+ + NADPH => pmet_HMR_1153  (cytosol)
   Genes: CYP1B1 or CYP1A1 or CYP2U1 or CYP3A7-CYP3A51P

729. (No1)
   2.1786e-05 prot_Q16678 [extracellular] + pmet_HMR_1153 [cytosol] => 6,7-dihydro-LTB4 [cytosol] + NADP+ [cytosol]
   Genes: CYP1B1

730. (reversible) (arm)
   6,7-dihydro-LTB4 + NADP+ => pmet_HMR_1153_REV  (cytosol)
   Genes: CYP1B1 or CYP1A1 or CYP2U1 or CYP3A7-CYP3A51P

731. (reversible) (No1)
   2.2694e-06 prot_Q16678 [extracellular] + pmet_HMR_1153_REV [cytosol] => 6,7-dihydro-5-oxo-LTB4 [cytosol] + H+ [cytosol] + NADPH [cytosol]
   Genes: CYP1B1

732. (reversible) (arm)
   6,7-dihydro-5-oxo-LTB4 + NADP+ => pmet_HMR_1149_REV  (cytosol)
   Genes: CYP1B1 or CYP1A1 or CYP2U1 or CYP3A7-CYP3A51P

733. (reversible) (No1)
   2.2694e-06 prot_Q16678 [extracellular] + pmet_HMR_1149_REV [cytosol] => 5-oxo-6-trans-LTB4 [cytosol] + H+ [cytosol] + NADPH [cytosol]
   Genes: CYP1B1

734. (reversible) (No2)
   2.2694e-06 prot_P04798 [extracellular] + pmet_HMR_1149_REV [cytosol] => 5-oxo-6-trans-LTB4 [cytosol] + H+ [cytosol] + NADPH [cytosol]
   Genes: CYP1A1

735. (reversible) (No3)
   2.2694e-06 prot_Q7Z449 [extracellular] + pmet_HMR_1149_REV [cytosol] => 5-oxo-6-trans-LTB4 [cytosol] + H+ [cytosol] + NADPH [cytosol]
   Genes: CYP2U1

736. (reversible) (arm)
   6,7-dihydro-5-oxo-LTB4 + ATP + CoA => pmet_HMR_1157_REV  (cytosol)
   Genes: ACSL4 or ACSBG1 or ACSL3 or ACSL1

737. (reversible) (No1)
   0.0095785 prot_O60488 [extracellular] + pmet_HMR_1157_REV [cytosol] => 5-oxo-12(R)-hydroxy-eicosa-(8E,10E,14Z)-trienoyl-CoA [cytosol] + AMP [cytosol] + PPi [cytosol]
   Genes: ACSL4

738. (arm)
   5-oxo-12(R)-hydroxy-eicosa-(8E,10E,14Z)-trienoyl-CoA + AMP + PPi => pmet_HMR_1157  (cytosol)
   Genes: ACSL4 or ACSBG1 or ACSL3 or ACSL1

739. (No1)
   0.00023148 prot_O60488 [extracellular] + pmet_HMR_1157 [cytosol] => 6,7-dihydro-5-oxo-LTB4 [cytosol] + ATP [cytosol] + CoA [cytosol]
   Genes: ACSL4

740. (No2)
   0.00023148 prot_Q96GR2 [extracellular] + pmet_HMR_1157 [cytosol] => 6,7-dihydro-5-oxo-LTB4 [cytosol] + ATP [cytosol] + CoA [cytosol]
   Genes: ACSBG1

741. (No3)
   0.00023148 prot_O95573 [extracellular] + pmet_HMR_1157 [cytosol] => 6,7-dihydro-5-oxo-LTB4 [cytosol] + ATP [cytosol] + CoA [cytosol]
   Genes: ACSL3

742. (No4)
   0.00023148 prot_P33121 [extracellular] + pmet_HMR_1157 [cytosol] => 6,7-dihydro-5-oxo-LTB4 [cytosol] + ATP [cytosol] + CoA [cytosol]
   Genes: ACSL1

743. (reversible) (No2)
   0.0095785 prot_Q96GR2 [extracellular] + pmet_HMR_1157_REV [cytosol] => 5-oxo-12(R)-hydroxy-eicosa-(8E,10E,14Z)-trienoyl-CoA [cytosol] + AMP [cytosol] + PPi [cytosol]
   Genes: ACSBG1

744. (reversible) (No3)
   0.0095785 prot_O95573 [extracellular] + pmet_HMR_1157_REV [cytosol] => 5-oxo-12(R)-hydroxy-eicosa-(8E,10E,14Z)-trienoyl-CoA [cytosol] + AMP [cytosol] + PPi [cytosol]
   Genes: ACSL3

745. (reversible) (No4)
   0.0095785 prot_P33121 [extracellular] + pmet_HMR_1157_REV [cytosol] => 5-oxo-12(R)-hydroxy-eicosa-(8E,10E,14Z)-trienoyl-CoA [cytosol] + AMP [cytosol] + PPi [cytosol]
   Genes: ACSL1

746. (reversible) (No2)
   2.2694e-06 prot_P04798 [extracellular] + pmet_HMR_1153_REV [cytosol] => 6,7-dihydro-5-oxo-LTB4 [cytosol] + H+ [cytosol] + NADPH [cytosol]
   Genes: CYP1A1

747. (reversible) (No3)
   2.2694e-06 prot_Q7Z449 [extracellular] + pmet_HMR_1153_REV [cytosol] => 6,7-dihydro-5-oxo-LTB4 [cytosol] + H+ [cytosol] + NADPH [cytosol]
   Genes: CYP2U1

748. (No2)
   2.1786e-05 prot_P04798 [extracellular] + pmet_HMR_1153 [cytosol] => 6,7-dihydro-LTB4 [cytosol] + NADP+ [cytosol]
   Genes: CYP1A1

749. (No3)
   2.1786e-05 prot_Q7Z449 [extracellular] + pmet_HMR_1153 [cytosol] => 6,7-dihydro-LTB4 [cytosol] + NADP+ [cytosol]
   Genes: CYP2U1

750. (No2)
   2.1786e-05 prot_P04798 [extracellular] + pmet_HMR_1149 [cytosol] => 6,7-dihydro-5-oxo-LTB4 [cytosol] + NADP+ [cytosol]
   Genes: CYP1A1

751. (No3)
   2.1786e-05 prot_Q7Z449 [extracellular] + pmet_HMR_1149 [cytosol] => 6,7-dihydro-5-oxo-LTB4 [cytosol] + NADP+ [cytosol]
   Genes: CYP2U1

752. (reversible) (No2)
   1.1431e-06 prot_P16152 [extracellular] + pmet_HMR_1146_REV [cytosol] => 5-oxo-6-trans-LTB4 [cytosol] + H+ [cytosol] + NADPH [cytosol]
   Genes: CBR1

753. (reversible) (No3)
   1.1431e-06 prot_O75828 [extracellular] + pmet_HMR_1146_REV [cytosol] => 5-oxo-6-trans-LTB4 [cytosol] + H+ [cytosol] + NADPH [cytosol]
   Genes: CBR3

754. (No2)
   1.5518e-06 prot_P16152 [extracellular] + pmet_HMR_1146 [cytosol] => 6-trans-LTB4 [cytosol] + NADP+ [cytosol]
   Genes: CBR1

755. (No3)
   1.5518e-06 prot_O75828 [extracellular] + pmet_HMR_1146 [cytosol] => 6-trans-LTB4 [cytosol] + NADP+ [cytosol]
   Genes: CBR3

756. (arm)
   5-oxo-6-trans-LTB4 + H+ + NADPH => pmet_HMR_1147  (mitochondria)
   Genes: DHRS4 or CBR1 or CBR3

757. (No1)
   1.5518e-06 prot_Q9BTZ2 [extracellular] + pmet_HMR_1147 [mitochondria] => 6-trans-LTB4 [mitochondria] + NADP+ [mitochondria]
   Genes: DHRS4

758. (reversible) (arm)
   6-trans-LTB4 + NADP+ => pmet_HMR_1147_REV  (mitochondria)
   Genes: DHRS4 or CBR1 or CBR3

759. (reversible) (No1)
   1.1431e-06 prot_Q9BTZ2 [extracellular] + pmet_HMR_1147_REV [mitochondria] => 5-oxo-6-trans-LTB4 [mitochondria] + H+ [mitochondria] + NADPH [mitochondria]
   Genes: DHRS4

760. (arm)
   5-oxo-6-trans-LTB4 + H+ + NADPH => pmet_HMR_1150  (mitochondria)
   Genes: CYP1B1 or CYP1A1 or CYP2U1 or CYP3A7-CYP3A51P

761. (No1)
   2.1786e-05 prot_Q16678 [extracellular] + pmet_HMR_1150 [mitochondria] => 6,7-dihydro-5-oxo-LTB4 [mitochondria] + NADP+ [mitochondria]
   Genes: CYP1B1

762. (arm)
   6,7-dihydro-5-oxo-LTB4 + H+ + NADPH => pmet_HMR_1154  (mitochondria)
   Genes: CYP1B1 or CYP1A1 or CYP2U1 or CYP3A7-CYP3A51P

763. (No1)
   2.1786e-05 prot_Q16678 [extracellular] + pmet_HMR_1154 [mitochondria] => 6,7-dihydro-LTB4 [mitochondria] + NADP+ [mitochondria]
   Genes: CYP1B1

764. (reversible) (arm)
   6,7-dihydro-LTB4 + NADP+ => pmet_HMR_1154_REV  (mitochondria)
   Genes: CYP1B1 or CYP1A1 or CYP2U1 or CYP3A7-CYP3A51P

765. (reversible) (No1)
   2.2694e-06 prot_Q16678 [extracellular] + pmet_HMR_1154_REV [mitochondria] => 6,7-dihydro-5-oxo-LTB4 [mitochondria] + H+ [mitochondria] + NADPH [mitochondria]
   Genes: CYP1B1

766. (reversible) (arm)
   6,7-dihydro-5-oxo-LTB4 + NADP+ => pmet_HMR_1150_REV  (mitochondria)
   Genes: CYP1B1 or CYP1A1 or CYP2U1 or CYP3A7-CYP3A51P

767. (reversible) (No1)
   2.2694e-06 prot_Q16678 [extracellular] + pmet_HMR_1150_REV [mitochondria] => 5-oxo-6-trans-LTB4 [mitochondria] + H+ [mitochondria] + NADPH [mitochondria]
   Genes: CYP1B1

768. (reversible) (No2)
   2.2694e-06 prot_P04798 [extracellular] + pmet_HMR_1150_REV [mitochondria] => 5-oxo-6-trans-LTB4 [mitochondria] + H+ [mitochondria] + NADPH [mitochondria]
   Genes: CYP1A1

769. (reversible) (No3)
   2.2694e-06 prot_Q7Z449 [extracellular] + pmet_HMR_1150_REV [mitochondria] => 5-oxo-6-trans-LTB4 [mitochondria] + H+ [mitochondria] + NADPH [mitochondria]
   Genes: CYP2U1

770. (reversible) (arm)
   6,7-dihydro-5-oxo-LTB4 + ATP + CoA => pmet_HMR_1158_REV  (mitochondria)
   Genes: ACSL4 or ACSBG1 or ACSL3 or ACSL1

771. (reversible) (No1)
   0.0095785 prot_O60488 [extracellular] + pmet_HMR_1158_REV [mitochondria] => 5-oxo-12(R)-hydroxy-eicosa-(8E,10E,14Z)-trienoyl-CoA [mitochondria] + AMP [mitochondria] + PPi [mitochondria]
   Genes: ACSL4

772. (arm)
   5-oxo-12(R)-hydroxy-eicosa-(8E,10E,14Z)-trienoyl-CoA + AMP + PPi => pmet_HMR_1158  (mitochondria)
   Genes: ACSL4 or ACSBG1 or ACSL3 or ACSL1

773. (No1)
   0.00023148 prot_O60488 [extracellular] + pmet_HMR_1158 [mitochondria] => 6,7-dihydro-5-oxo-LTB4 [mitochondria] + ATP [mitochondria] + CoA [mitochondria]
   Genes: ACSL4

774. (No2)
   0.00023148 prot_Q96GR2 [extracellular] + pmet_HMR_1158 [mitochondria] => 6,7-dihydro-5-oxo-LTB4 [mitochondria] + ATP [mitochondria] + CoA [mitochondria]
   Genes: ACSBG1

775. (No3)
   0.00023148 prot_O95573 [extracellular] + pmet_HMR_1158 [mitochondria] => 6,7-dihydro-5-oxo-LTB4 [mitochondria] + ATP [mitochondria] + CoA [mitochondria]
   Genes: ACSL3

776. (No4)
   0.00023148 prot_P33121 [extracellular] + pmet_HMR_1158 [mitochondria] => 6,7-dihydro-5-oxo-LTB4 [mitochondria] + ATP [mitochondria] + CoA [mitochondria]
   Genes: ACSL1

777. (arm)
   5-oxo-12(R)-hydroxy-eicosa-(8E,10E,14Z)-trienoyl-CoA + O2 => pmet_HMR_1161  (mitochondria)
   Genes: ACOX3 or ACOX1

778. (No1)
   12.8601 prot_O15254 [extracellular] + pmet_HMR_1161 [mitochondria] => 5-oxo-12(R)-hydroxy-eicosa-(2E,8E,10E,14Z)-tetraenoyl-CoA [mitochondria] + H2O2 [mitochondria]
   Genes: ACOX3

779. (No1)
   5-oxo-12(R)-hydroxy-eicosa-(2E,8E,10E,14Z)-tetraenoyl-CoA [mitochondria] + H2O [mitochondria] + 4.9017e-08 prot_P30084 [extracellular] + 4.9017e-08 prot_P40939 [extracellular] + 4.9017e-08 prot_Q08426 [extracellular] => 3(S),12(R)-dihydroxy-5-oxo-eicosa-(8E,10E,14Z)-trienoyl-CoA [mitochondria]
   Genes: HADHA and EHHADH and ECHS1

780. (No1)
   3(S),12(R)-dihydroxy-5-oxo-eicosa-(8E,10E,14Z)-trienoyl-CoA [mitochondria] + NAD+ [mitochondria] + 1.5288e-07 prot_P40939 [extracellular] + 1.5288e-07 prot_Q16836 [extracellular] + 1.5288e-07 prot_Q99714 [extracellular] => 3,5-dioxo-12(R)-hydroxy-eicosa-(8E,10E,14Z)-trienoyl-CoA [mitochondria] + H+ [mitochondria] + NADH [mitochondria]
   Genes: HSD17B10 and HADHA and HADH

781. (No1)
   3,5-dioxo-12(R)-hydroxy-eicosa-(8E,10E,14Z)-trienoyl-CoA [mitochondria] + CoA [mitochondria] + 1.8769e-05 prot_P40939 [extracellular] + 1.8769e-05 prot_P42765 [extracellular] + 1.8769e-05 prot_P55084 [extracellular] => 3-oxo-10(R)-hydroxy-octadeca-(6E,8E,12Z)-trienoyl-CoA [mitochondria] + acetyl-CoA [mitochondria]
   Genes: HADHA and HADHB and ACAA2

782. (arm)
   3-oxo-10(R)-hydroxy-octadeca-(6E,8E,12Z)-trienoyl-CoA + H2O => pmet_HMR_1170  (mitochondria)
   Genes: ACOT7 or ACOT2 or ACOT1

783. (No1)
   8.4175e-07 prot_O00154 [extracellular] + pmet_HMR_1170 [mitochondria] => 3-oxo-10(R)-hydroxy-octadeca-(6E,8E,12Z)-trienoate [mitochondria] + CoA [mitochondria] + H+ [mitochondria]
   Genes: ACOT7

784. (No2)
   8.4175e-07 prot_P49753 [extracellular] + pmet_HMR_1170 [mitochondria] => 3-oxo-10(R)-hydroxy-octadeca-(6E,8E,12Z)-trienoate [mitochondria] + CoA [mitochondria] + H+ [mitochondria]
   Genes: ACOT2

785. (No3)
   8.4175e-07 prot_Q86TX2 [extracellular] + pmet_HMR_1170 [mitochondria] => 3-oxo-10(R)-hydroxy-octadeca-(6E,8E,12Z)-trienoate [mitochondria] + CoA [mitochondria] + H+ [mitochondria]
   Genes: ACOT1

786. (No2)
   12.8601 prot_Q15067 [extracellular] + pmet_HMR_1161 [mitochondria] => 5-oxo-12(R)-hydroxy-eicosa-(2E,8E,10E,14Z)-tetraenoyl-CoA [mitochondria] + H2O2 [mitochondria]
   Genes: ACOX1

787. (reversible) (No2)
   0.0095785 prot_Q96GR2 [extracellular] + pmet_HMR_1158_REV [mitochondria] => 5-oxo-12(R)-hydroxy-eicosa-(8E,10E,14Z)-trienoyl-CoA [mitochondria] + AMP [mitochondria] + PPi [mitochondria]
   Genes: ACSBG1

788. (reversible) (No3)
   0.0095785 prot_O95573 [extracellular] + pmet_HMR_1158_REV [mitochondria] => 5-oxo-12(R)-hydroxy-eicosa-(8E,10E,14Z)-trienoyl-CoA [mitochondria] + AMP [mitochondria] + PPi [mitochondria]
   Genes: ACSL3

789. (reversible) (No4)
   0.0095785 prot_P33121 [extracellular] + pmet_HMR_1158_REV [mitochondria] => 5-oxo-12(R)-hydroxy-eicosa-(8E,10E,14Z)-trienoyl-CoA [mitochondria] + AMP [mitochondria] + PPi [mitochondria]
   Genes: ACSL1

790. (reversible) (No2)
   2.2694e-06 prot_P04798 [extracellular] + pmet_HMR_1154_REV [mitochondria] => 6,7-dihydro-5-oxo-LTB4 [mitochondria] + H+ [mitochondria] + NADPH [mitochondria]
   Genes: CYP1A1

791. (reversible) (No3)
   2.2694e-06 prot_Q7Z449 [extracellular] + pmet_HMR_1154_REV [mitochondria] => 6,7-dihydro-5-oxo-LTB4 [mitochondria] + H+ [mitochondria] + NADPH [mitochondria]
   Genes: CYP2U1

792. (No2)
   2.1786e-05 prot_P04798 [extracellular] + pmet_HMR_1154 [mitochondria] => 6,7-dihydro-LTB4 [mitochondria] + NADP+ [mitochondria]
   Genes: CYP1A1

793. (No3)
   2.1786e-05 prot_Q7Z449 [extracellular] + pmet_HMR_1154 [mitochondria] => 6,7-dihydro-LTB4 [mitochondria] + NADP+ [mitochondria]
   Genes: CYP2U1

794. (No2)
   2.1786e-05 prot_P04798 [extracellular] + pmet_HMR_1150 [mitochondria] => 6,7-dihydro-5-oxo-LTB4 [mitochondria] + NADP+ [mitochondria]
   Genes: CYP1A1

795. (No3)
   2.1786e-05 prot_Q7Z449 [extracellular] + pmet_HMR_1150 [mitochondria] => 6,7-dihydro-5-oxo-LTB4 [mitochondria] + NADP+ [mitochondria]
   Genes: CYP2U1

796. (reversible) (No2)
   1.1431e-06 prot_P16152 [extracellular] + pmet_HMR_1147_REV [mitochondria] => 5-oxo-6-trans-LTB4 [mitochondria] + H+ [mitochondria] + NADPH [mitochondria]
   Genes: CBR1

797. (reversible) (No3)
   1.1431e-06 prot_O75828 [extracellular] + pmet_HMR_1147_REV [mitochondria] => 5-oxo-6-trans-LTB4 [mitochondria] + H+ [mitochondria] + NADPH [mitochondria]
   Genes: CBR3

798. (No2)
   1.5518e-06 prot_P16152 [extracellular] + pmet_HMR_1147 [mitochondria] => 6-trans-LTB4 [mitochondria] + NADP+ [mitochondria]
   Genes: CBR1

799. (No3)
   1.5518e-06 prot_O75828 [extracellular] + pmet_HMR_1147 [mitochondria] => 6-trans-LTB4 [mitochondria] + NADP+ [mitochondria]
   Genes: CBR3

800. (arm)
   5-oxo-6-trans-LTB4 + H+ + NADPH => pmet_HMR_1148  (peroxisome)
   Genes: DHRS4 or CBR1 or CBR3

801. (No1)
   1.5518e-06 prot_Q9BTZ2 [extracellular] + pmet_HMR_1148 [peroxisome] => 6-trans-LTB4 [peroxisome] + NADP+ [peroxisome]
   Genes: DHRS4

802. (reversible) (arm)
   6-trans-LTB4 + NADP+ => pmet_HMR_1148_REV  (peroxisome)
   Genes: DHRS4 or CBR1 or CBR3

803. (reversible) (No1)
   1.1431e-06 prot_Q9BTZ2 [extracellular] + pmet_HMR_1148_REV [peroxisome] => 5-oxo-6-trans-LTB4 [peroxisome] + H+ [peroxisome] + NADPH [peroxisome]
   Genes: DHRS4

804. (arm)
   5-oxo-6-trans-LTB4 + H+ + NADPH => pmet_HMR_1152  (peroxisome)
   Genes: CYP1B1 or CYP1A1 or CYP2U1 or CYP3A7-CYP3A51P

805. (No1)
   2.1786e-05 prot_Q16678 [extracellular] + pmet_HMR_1152 [peroxisome] => 6,7-dihydro-5-oxo-LTB4 [peroxisome] + NADP+ [peroxisome]
   Genes: CYP1B1

806. (arm)
   6,7-dihydro-5-oxo-LTB4 + H+ + NADPH => pmet_HMR_1156  (peroxisome)
   Genes: CYP1B1 or CYP1A1 or CYP2U1 or CYP3A7-CYP3A51P

807. (No1)
   2.1786e-05 prot_Q16678 [extracellular] + pmet_HMR_1156 [peroxisome] => 6,7-dihydro-LTB4 [peroxisome] + NADP+ [peroxisome]
   Genes: CYP1B1

808. (reversible) (arm)
   6,7-dihydro-LTB4 + NADP+ => pmet_HMR_1156_REV  (peroxisome)
   Genes: CYP1B1 or CYP1A1 or CYP2U1 or CYP3A7-CYP3A51P

809. (reversible) (No1)
   2.2694e-06 prot_Q16678 [extracellular] + pmet_HMR_1156_REV [peroxisome] => 6,7-dihydro-5-oxo-LTB4 [peroxisome] + H+ [peroxisome] + NADPH [peroxisome]
   Genes: CYP1B1

810. (reversible) (arm)
   6,7-dihydro-5-oxo-LTB4 + NADP+ => pmet_HMR_1152_REV  (peroxisome)
   Genes: CYP1B1 or CYP1A1 or CYP2U1 or CYP3A7-CYP3A51P

811. (reversible) (No1)
   2.2694e-06 prot_Q16678 [extracellular] + pmet_HMR_1152_REV [peroxisome] => 5-oxo-6-trans-LTB4 [peroxisome] + H+ [peroxisome] + NADPH [peroxisome]
   Genes: CYP1B1

812. (reversible) (No2)
   2.2694e-06 prot_P04798 [extracellular] + pmet_HMR_1152_REV [peroxisome] => 5-oxo-6-trans-LTB4 [peroxisome] + H+ [peroxisome] + NADPH [peroxisome]
   Genes: CYP1A1

813. (reversible) (No3)
   2.2694e-06 prot_Q7Z449 [extracellular] + pmet_HMR_1152_REV [peroxisome] => 5-oxo-6-trans-LTB4 [peroxisome] + H+ [peroxisome] + NADPH [peroxisome]
   Genes: CYP2U1

814. (reversible) (arm)
   6,7-dihydro-5-oxo-LTB4 + ATP + CoA => pmet_HMR_1160_REV  (peroxisome)
   Genes: ACSL4 or ACSBG1 or ACSL3 or ACSL1

815. (reversible) (No1)
   0.0095785 prot_O60488 [extracellular] + pmet_HMR_1160_REV [peroxisome] => 5-oxo-12(R)-hydroxy-eicosa-(8E,10E,14Z)-trienoyl-CoA [peroxisome] + AMP [peroxisome] + PPi [peroxisome]
   Genes: ACSL4

816. (arm)
   5-oxo-12(R)-hydroxy-eicosa-(8E,10E,14Z)-trienoyl-CoA + AMP + PPi => pmet_HMR_1160  (peroxisome)
   Genes: ACSL4 or ACSBG1 or ACSL3 or ACSL1

817. (No1)
   0.00023148 prot_O60488 [extracellular] + pmet_HMR_1160 [peroxisome] => 6,7-dihydro-5-oxo-LTB4 [peroxisome] + ATP [peroxisome] + CoA [peroxisome]
   Genes: ACSL4

818. (No2)
   0.00023148 prot_Q96GR2 [extracellular] + pmet_HMR_1160 [peroxisome] => 6,7-dihydro-5-oxo-LTB4 [peroxisome] + ATP [peroxisome] + CoA [peroxisome]
   Genes: ACSBG1

819. (No3)
   0.00023148 prot_O95573 [extracellular] + pmet_HMR_1160 [peroxisome] => 6,7-dihydro-5-oxo-LTB4 [peroxisome] + ATP [peroxisome] + CoA [peroxisome]
   Genes: ACSL3

820. (No4)
   0.00023148 prot_P33121 [extracellular] + pmet_HMR_1160 [peroxisome] => 6,7-dihydro-5-oxo-LTB4 [peroxisome] + ATP [peroxisome] + CoA [peroxisome]
   Genes: ACSL1

821. (arm)
   5-oxo-12(R)-hydroxy-eicosa-(8E,10E,14Z)-trienoyl-CoA + O2 => pmet_HMR_1162  (peroxisome)
   Genes: ACOX3 or ACOX1

Subsystem: Leukotriene metabolism